# De Novo Triacylglycerol Biosynthesis TG(20:0/a-25:0/18:0) (SMP0159816)

Organism: Bos taurus
Category: Metabolite Pathway / Metabolic
Propagated by homology from SMP0034048

## Description
A triglyceride (TG, triacylglycerol, TAG, or triacylglyceride) is an ester derived from glycerol and three fatty acids. Triglycerides are the main constituents of body fat in humans and other animals, as well as vegetable fat. They are also present in the blood to enable the bidirectional transference of adipose fat and blood glucose from the liver, and are a major component of human skin oils. (Wikipedia) De novo biosynthesis of triglycerides is also known as the phosphatidic acid pathway, and it is mainly associated with the liver and adipose tissue. All membrane-localized enzymes are coloured dark green in the image. First, dihydroxyacetone phosphate (or glycerone phosphate) from glycolysis is used by the cytosolic enzyme glycerol-3-phosphate dehydrogenase [NAD(+)] to synthesize sn-glycerol 3-phosphate. Second, the mitochondrial outer membrane enzyme glycerol-3-phosphate acyltransferase esterifies an acyl-group to the sn-1 position of sn-glycerol 3-phosphate to form 1-acyl-sn-glycerol 3-phosphate (lysophosphatidic acid or LPA). The next three steps are localized to the endoplasmic reticulum membrane. The enzyme 1-acyl-sn-glycerol-3-phosphate acyltransferase converts LPA into phosphatidic acid (1,2-diacyl-sn-glycerol 3-phosphate) by esterifying an acyl-group to the sn-2 position of the glycerol backbone. Next, magnesium-dependent phosphatidate phosphatase catalyzes the conversion of phosphatidic acid into diacylglycerol. Last, the enzyme diacylglycerol O-acyltransferase synthesizes triacylglycerol from diacylglycerol and a fatty acyl-CoA.

## Reactions among these elements
1. Dihydroxyacetone phosphate + NADH => Glycerol 3-phosphate + NAD; catalysed by Glycerol-3-phosphate dehydrogenase [NAD(+)], cytoplasmic (GPD1)
2. Eicosanoyl-CoA + Glycerol 3-phosphate => Coenzyme A + LysoPA(20:0/0:0); catalysed by Glycerol-3-phosphate acyltransferase (GNPAT)
3. LysoPA(20:0/0:0) + Anteisopentacosanoyl-CoA => Coenzyme A + PA(20:0/a-25:0); catalysed by 1-Acyl-sn-glycerol-3-phosphate acyltransferase (AGPAT1)
4. PA(20:0/a-25:0) + Water => DG(20:0/a-25:0/0:0) + Phosphate; catalysed by Phosphatidate phosphatase
5. DG(20:0/a-25:0/0:0) + Stearoyl-CoA => TG(20:0/a-25:0/18:0) + Coenzyme A; catalysed by Diacylglycerol O-acyltransferase

## Proteins
Glycerol-3-phosphate dehydrogenase [NAD(+)], cytoplasmic (GPD1, Q5EA88)

## Metabolites
Anteisopentacosanoyl-CoA; Coenzyme A; DG(20:0/a-25:0/0:0); Dihydroxyacetone phosphate; Eicosanoyl-CoA; Glycerol 3-phosphate; Hydrogen Ion; LysoPA(20:0/0:0); NAD; NADH; PA(20:0/a-25:0); Phosphate; Stearoyl-CoA; TG(20:0/a-25:0/18:0); Water

## References
PMID 16305752, PMID 16276094, PMID 11860120, PMID 19393038, PMID 11827942, PMID 12077321